One subsystem of Antarctobacter_heliothermus (AuReMe/HoloInteract), a genome-scale metabolic model of Antarctobacter heliothermus: 4 reactions and 8 genes.
The model file names no subsystems; reactions are grouped by the subsystem or pathway that their identifiers have in BiGG, VMH, KEGG or MetaCyc, so a group may be only a fragment of its pathway.

1. (S)-Malate hydro-lyase
   (S)-malate <=> fumarate + H2O  (cytosol)
   Genes: BSI__Pflu_U_BE1__k141_40866_8

2. FRD
   a menaquinol + fumarate <=> a menaquinone + succinate  (cytosol)
   Genes: (BSI__Pflu_U_BE1__k141_39026_8) or (BSI__Pflu_U_BE1__k141_63420_1)

3. IDH (ambiguous)
   D-threo-isocitrate + NADP+ <=> 2-oxoglutarate + CO2 + NADPH  (cytosol)
   Genes: (BSI__Pflu_U_BE1__k141_66348_4) or (BSI__Pflu_U_BE1__k141_45864_1) or (BSI__Pflu_U_BE1__k141_73934_1) or (BSI__Pflu_U_BE1__k141_82170_3)

4. Citrate oxaloacetate-lyase ((pro-3S)-CH2COO- -> acetyl-CoA)
   acetyl-CoA + H2O + oxaloacetate => citrate + coenzyme A + H+  (cytosol)
   Genes: BSI__Pflu_U_BE1__k141_9429_16

Subsystem: mixed acid fermentation